Core_model_1_0_0_alpha (Subasree514/Flux_Simulations): Sucrose Biosynthesis
Organism: an organism or community that the file does not name
6 reactions.

1. GLUC1PURIDYLTRANS-RXN:UTP--glucose-1-phosphate uridylyltransferase, EC 2.7.7.9
   UTP + H+ + GLC-1-P ⇌ PPi + UDP_GLUCOSE  (cytoplasm)

2. SUCROSE-PHOSPHATE-SYNTHASE-RXN:Sucrose-phosphate synthase, EC 2.4.1.14
   FRUCTOSE-6P + UDP_GLUCOSE → SUCROSE-6P + UDP + H+  (cytoplasm)

3. SUCROSE-PHOSPHATASE-RXN:Sucrose-phosphatase, EC 3.1.3.24
   H2O + SUCROSE-6P → Pi + Sucrose  (cytoplasm)

4. MALTODEG-RXN:NIL
   MALTOSE ⇌ beta-D-Glucose + Heteroglycans  (cytoplasm)

5. PHOSPHOGLUCMUT-RXN:|Phosphoglucomutase|, EC 5.4.2.2
   GLC-1-P ⇌ GLC-6-P  (cytoplasm)

6. PHOSPHOGLUCMUT-RXN:|Phosphoglucomutase|, EC 5.4.2.2
   GLC-1-P ⇌ GLC-6-P  (plastid)